Pentose and glucuronate interconversions in Lentilactobacillus parabuchneri
Subsystem of Lactobacillus parabuchneri strain FAM23168 (Tjmoutinho/Lactobacillus), a genome-scale metabolic model of Lentilactobacillus parabuchneri. It holds 14 reactions and 21 genes.
The model file names no subsystems; reactions are grouped by the subsystem or pathway that their identifiers have in BiGG, VMH, KEGG or MetaCyc, so a group may be only a fragment of its pathway.

1. ATP:D-ribulose 5-phosphotransferase (rxn01114_c), EC 2.7.1.16, 2.7.1.47
   ATP + D-Ribulose <-> ADP + H+ + D-Ribulose5-phosphate  (cytosol)
   Genes: 152331_._22_._peg_._427 or 152331_._22_._peg_._335

2. D-xylose aldose-ketose-isomerase (rxn01044_c), EC 5.3.1.5
   Xylose <-> D-Lyxulose  (cytosol)
   Genes: 152331_._22_._peg_._1040

3. ATP:D-xylulose 5-phosphotransferase (rxn01199_c), EC 2.7.1.17
   ATP + D-Lyxulose <-> ADP + H+ + D-Xylulose5-phosphate  (cytosol)
   Genes: 152331_._22_._peg_._475

4. L-ribulose-5-phosphate 4-epimerase (rxn04082_c), EC 5.1.3.4
   L-ribulose-5-phosphate <-> D-Xylulose5-phosphate  (cytosol)
   Genes: 152331_._22_._peg_._426

5. UTP:alpha-D-glucose-1-phosphate uridylyltransferase (rxn00213_c), EC 2.7.7.9
   UTP + Glucose-1-phosphate <-> PPi + UDP-glucose  (cytosol)
   Genes: 152331_._22_._peg_._1835

6. D-Galacturonate aldose-ketose-isomerase (rxn01457_c), EC 5.3.1.12
   D-Galacturonate <-> D-Tagaturonate  (cytosol)
   Genes: 152331_._22_._peg_._1125 or 152331_._22_._peg_._861

7. D-Mannonate:NAD+ 5-oxidoreductase (rxn01775_c), EC 1.1.1.57
   NAD + D-Mannonate <-> NADH + H+ + D-Fructuronate  (cytosol)
   Genes: 152331_._22_._peg_._1124

8. D-glucuronate aldose-ketose-isomerase (rxn01080_c), EC 5.3.1.12
   Glucuronate <-> D-Fructuronate  (cytosol)
   Genes: 152331_._22_._peg_._1125 or 152331_._22_._peg_._861

9. L-Arabitol:NADP+ 1-oxidoreductase (rxn01291_c), EC 1.1.1.21
   NADP + L-Lyxitol <-> NADPH + H+ + L-Arabinose  (cytosol)
   Genes: 152331_._22_._peg_._1135 or 152331_._22_._peg_._22 or 152331_._22_._peg_._339 or 152331_._22_._peg_._436

10. L-Arabinose aldose-ketose-isomerase (rxn01292_c), EC 5.3.1.4
   L-Arabinose <-> L-Ribulose  (cytosol)
   Genes: 152331_._22_._peg_._1133

11. ATP:L-ribulose 5-phosphotransferase (rxn01763_c), EC 2.7.1.16
   ATP + L-Ribulose <-> ADP + H+ + L-ribulose-5-phosphate  (cytosol)
   Genes: 152331_._22_._peg_._427

12. D-mannonate hydro-lyase (rxn03885_c), EC 4.2.1.8
   D-Mannonate -> H2O + 2-keto-3-deoxygluconate  (cytosol)
   Genes: 152331_._22_._peg_._188 or 152331_._22_._peg_._216

13. 2-Dehydro-3-deoxy-D-gluconate:NAD+ 5-oxidoreductase (rxn01124_c), EC 1.1.1.125, 1.1.1.127
   NAD + 2-keto-3-deoxygluconate <-> NADH + H+ + 2,5-Diketo-3-deoxy-D-gluconate  (cytosol)
   Genes: (152331_._22_._peg_._1163 or 152331_._22_._peg_._857 or 152331_._22_._peg_._872) or (152331_._22_._peg_._1163 or 152331_._22_._peg_._857 or 152331_._22_._peg_._872)

14. L-xylulose 1-phosphate glycolaldehyde-lyase (glycerone-phosphate-forming) (rxn01308_c), EC 4.1.2.19
   L-Xylulose 1-phosphate <-> Glycerone-phosphate + Glycolaldehyde  (cytosol)
   Genes: 152331_._22_._peg_._1254 or 152331_._22_._peg_._8

Genes: 152331_._22_._peg_._475, 152331_._22_._peg_._426, 152331_._22_._peg_._427, 152331_._22_._peg_._335, 152331_._22_._peg_._1133, 152331_._22_._peg_._1040, 152331_._22_._peg_._1835, 152331_._22_._peg_._1163, 152331_._22_._peg_._857, 152331_._22_._peg_._872, 152331_._22_._peg_._1125, 152331_._22_._peg_._861, 152331_._22_._peg_._1124, 152331_._22_._peg_._1135, 152331_._22_._peg_._22, 152331_._22_._peg_._339, 152331_._22_._peg_._436, 152331_._22_._peg_._188, 152331_._22_._peg_._216, 152331_._22_._peg_._1254, 152331_._22_._peg_._8